A KEGG organism pathway
Organism: Antarcticibacterium arcticum (Prokaryotes > Bacteria > Bacteroidota > Antarcticibacterium)
The steps and any description are KEGG's general ones. This genome's genes are matched to them by orthology.

Reactions
* Catechol => 2-Hydroxymuconate semialdehyde. Catechol + Oxygen <=> 2-Hydroxymuconate semialdehyde (R00816, EC 1.13.11.2). Catalysed by catechol 2,3-dioxygenase: FK178_01180.
* 4-Methylcatechol => 2-Hydroxy-5-methyl-cis,cis-muconic semialdehyde. 4-Methylcatechol + Oxygen <=> 2-Hydroxy-5-methyl-cis,cis-muconic semialdehyde (R05295, EC 1.13.11.2). Catalysed by catechol 2,3-dioxygenase: FK178_01180.
* trans-Cinnamate => cis-3-(3-Carboxyethenyl)-3,5-cyclohexadiene-1,2-diol. trans-Cinnamate + Oxygen + NADH + H+ <=> cis-3-(3-Carboxyethenyl)-3,5-cyclohexadiene-1,2-diol + NAD+ (R06783, EC 1.14.12.19). Catalysed by 3-phenylpropionate/trans-cinnamate dioxygenase ferredoxin reductase component: FK178_11035.
* 3,4-Dihydroxybenzoate => 3-Carboxy-cis,cis-muconate. 3,4-Dihydroxybenzoate + Oxygen <=> 3-Carboxy-cis,cis-muconate (R01631, EC 1.13.11.3). Catalysed by protocatechuate 3,4-dioxygenase, beta subunit: FK178_10275.
* 2,3-Dihydroxytoluene => 2-Hydroxy-6-keto-2,4-heptadienoate. 2,3-Dihydroxytoluene + Oxygen <=> 2-Hydroxy-6-keto-2,4-heptadienoate (R04089, EC 1.13.11.2). Catalysed by catechol 2,3-dioxygenase: FK178_01180.
* 6-Hydroxyhexanoic acid => Adipate semialdehyde. 6-Hydroxyhexanoic acid + NADP+ <=> Adipate semialdehyde + NADPH + H+ (R05231, EC 1.1.1.2). Catalysed by alcohol dehydrogenase (NADP+): FK178_03175.
* 3-Vinylcatechol => 2-Hydroxy-6-oxoocta-2,4,7-trienoate. 3-Vinylcatechol + Oxygen <=> 2-Hydroxy-6-oxoocta-2,4,7-trienoate (R05404, EC 1.13.11.2). Catalysed by catechol 2,3-dioxygenase: FK178_01180.
* Phenylpropanoate => cis-3-(Carboxy-ethyl)-3,5-cyclo-hexadiene-1,2-diol. Phenylpropanoate + Oxygen + NADH + H+ <=> cis-3-(Carboxy-ethyl)-3,5-cyclo-hexadiene-1,2-diol + NAD+ (R06782, EC 1.14.12.19). Catalysed by 3-phenylpropionate/trans-cinnamate dioxygenase ferredoxin reductase component: FK178_11035.

Name of this pathway: Degradation of aromatic compounds - Antarcticibacterium arcticum
KEGG pathway anp01220
Class: Pathway map
